Pathway: C5-Branched dibasic acid metabolism - Acidovorax sp. RAC01
KEGG pathway acra00660
Organism: Acidovorax sp. RAC01 (Prokaryotes > Bacteria > Betaproteobacteria > Acidovorax)
Projected from a reference pathway through KEGG orthologs, so not all of it need apply to this organism.
Class: Metabolism > Carbohydrate metabolism

Isoleucine biosynthesis, pyruvate => 2-oxobutanoate (module M00535, partly present)
1) Pyruvate => (R)-2-Methylmalate. Reaction R07399. No gene is listed for this step.
2) (R)-2-Methylmalate <=> 2-Methylmaleate. (R)-2-Methylmalate <=> 2-Methylmaleate + H2O (R03896, EC 4.2.1.35). Catalysed by 3-isopropylmalate/(R)-2-methylmalate dehydratase large subunit: leuC (BSY15_2638); 3-isopropylmalate/(R)-2-methylmalate dehydratase small subunit: leuD (BSY15_2636).
3) 2-Methylmaleate <=> D-erythro-3-Methylmalate. 2-Methylmaleate + H2O <=> D-erythro-3-Methylmalate (R03898, EC 4.2.1.35). Catalysed by 3-isopropylmalate/(R)-2-methylmalate dehydratase large subunit: leuC; 3-isopropylmalate/(R)-2-methylmalate dehydratase small subunit: leuD.
4) D-erythro-3-Methylmalate <=> 2-Oxobutanoate. 2-Oxobutanoate + CO2 + NADH + H+ <=> D-erythro-3-Methylmalate + NAD+ (R00994, EC 1.1.1.85). Catalysed by 3-isopropylmalate dehydrogenase: leuB (BSY15_2635).

Further reactions
Pyruvate => Parapyruvate. Parapyruvate <=> 2 Pyruvate (R00008, EC 4.1.3.17). Catalysed by 4-hydroxy-4-methyl-2-oxoglutarate aldolase: ligK (BSY15_1207).
Pyruvate => (S)-2-Acetolactate. (S)-2-Acetolactate + CO2 <=> 2 Pyruvate (R00226, EC 2.2.1.6). Catalysed by acetolactate synthase I/II/III large subunit: BSY15_2579, ilvB (BSY15_2983); acetolactate synthase I/III small subunit: ilvN (BSY15_2984).
Itaconate <=> Itaconyl-CoA. ATP + Itaconate + CoA <=> ADP + Orthophosphate + Itaconyl-CoA (R02404, EC 6.2.1.5). Catalysed by succinyl-CoA synthetase alpha subunit: sucD (BSY15_1283); succinyl-CoA synthetase beta subunit: sucC (BSY15_1282).
